Transport, Inner Membrane in Clostridium ihumii AP5
Subsystem of EMBL GEMs Clostridium ihumii AP5, a genome-scale metabolic model of Clostridium ihumii AP5. It holds 82 reactions and 20 genes.
The model file names no subsystems; reactions are grouped by the subsystem or pathway that their identifiers have in BiGG, VMH, KEGG or MetaCyc, so a group may be only a fragment of its pathway.

reaction | equation | compartment | EC | gene rule | PMID
12DGR120tipp: 1,2 diacylglycerol transport via flipping (periplasm to cytoplasm, n-C12:0) | 1,2-Diacyl-sn-glycerol (didodecanoyl, n-C12:0) [periplasm] → 1,2-Diacyl-sn-glycerol (didodecanoyl, n-C12:0) [cytosol] | several | - | - | -
12DGR140tipp: 1,2 diacylglycerol transport via flipping (periplasm to cytoplasm, n-C14:0) | 1,2-Diacyl-sn-glycerol (ditetradecanoyl, n-C14:0) [periplasm] → 1,2-Diacyl-sn-glycerol (ditetradecanoyl, n-C14:0) [cytosol] | several | - | - | -
12DGR160tipp: 1,2 diacylglycerol transport via flipping (periplasm to cytoplasm, n-C16:0) | 1,2-Diacyl-sn-glycerol (dihexadecanoyl, n-C16:0) [periplasm] → 1,2-Diacyl-sn-glycerol (dihexadecanoyl, n-C16:0) [cytosol] | several | - | - | -
12DGR161tipp: 1,2 diacylglycerol transport via flipping (periplasm to cytoplasm, n-C16:1) | 1,2-Diacyl-sn-glycerol (dihexadec-9-enoyl, n-C16:1) [periplasm] → 1,2-Diacyl-sn-glycerol (dihexadec-9-enoyl, n-C16:1) [cytosol] | several | - | - | -
12DGR180tipp: 1,2 diacylglycerol transport via flipping (periplasm to cytoplasm, n-C18:0) | 1,2-Diacyl-sn-glycerol (dioctadecanoyl, n-C18:0) [periplasm] → 1,2-Diacyl-sn-glycerol (dioctadecanoyl, n-C18:0) [cytosol] | several | - | - | -
12DGR181tipp: 1,2 diacylglycerol transport via flipping (periplasm to cytoplasm, n-C18:1) | 1,2-Diacyl-sn-glycerol (dioctadec-11-enoyl, n-C18:1) [periplasm] → 1,2-Diacyl-sn-glycerol (dioctadec-11-enoyl, n-C18:1) [cytosol] | several | - | - | -
2AGPE120tipp: 2-Acyl-sn-glycero-3-phosphoethanolamine (n-C12:0) transporter via facilitated diffusion (periplasm) | 2-Acyl-sn-glycero-3-phosphoethanolamine (n-C12:0) [periplasm] → 2-Acyl-sn-glycero-3-phosphoethanolamine (n-C12:0) [cytosol] | several | - | - | -
2AGPE140tipp: 2-Acyl-sn-glycero-3-phosphoethanolamine (n-C14:0) transporter via facilitated diffusion (periplasm) | 2-Acyl-sn-glycero-3-phosphoethanolamine (n-C14:0) [periplasm] → 2-Acyl-sn-glycero-3-phosphoethanolamine (n-C14:0) [cytosol] | several | - | - | -
2AGPE160tipp: 2-Acyl-sn-glycero-3-phosphoethanolamine (n-C16:0) transporter via facilitated diffusion (periplasm) | 2-Acyl-sn-glycero-3-phosphoethanolamine (n-C16:0) [periplasm] → 2-Acyl-sn-glycero-3-phosphoethanolamine (n-C16:0) [cytosol] | several | - | - | -
2AGPE161tipp: 2-Acyl-sn-glycero-3-phosphoethanolamine (n-C16:1) transporter via facilitated diffusion (periplasm) | 2-Acyl-sn-glycero-3-phosphoethanolamine (n-C16:1) [periplasm] → 2-Acyl-sn-glycero-3-phosphoethanolamine (n-C16:1) [cytosol] | several | - | - | -
2AGPE180tipp: 2-Acyl-sn-glycero-3-phosphoethanolamine (n-C18:0) transporter via facilitated diffusion (periplasm) | 2-Acyl-sn-glycero-3-phosphoethanolamine (n-C18:0) [periplasm] → 2-Acyl-sn-glycero-3-phosphoethanolamine (n-C18:0) [cytosol] | several | - | - | -
2AGPE181tipp: 2-Acyl-sn-glycero-3-phosphoethanolamine (n-C18:1) transporter via facilitated diffusion (periplasm) | 2-Acyl-sn-glycero-3-phosphoethanolamine (n-C18:1) [periplasm] → 2-Acyl-sn-glycero-3-phosphoethanolamine (n-C18:1) [cytosol] | several | - | - | -
2AGPG120tipp: 2-Acyl-sn-glycero-3-phosphoglycerol (n-C12:0) transporter via facilitated diffusion (periplasm) | 2-Acyl-sn-glycero-3-phosphoglycerol (n-C12:0) [periplasm] → 2-Acyl-sn-glycero-3-phosphoglycerol (n-C12:0) [cytosol] | several | - | - | -
2OBUTt2ipp: 2-oxobutanoate transport out via proton symport (periplasm) | 2-Oxobutanoate [cytosol] + H+ [cytosol] → H+ [periplasm] + 2-Oxobutanoate [periplasm] | several | - | - | -
3MBt2pp: H+/Isovalerate symport (periplasm) | H+ [periplasm] + 3-Methylbutanoic acid [periplasm] → H+ [cytosol] + 3-Methylbutanoic acid [cytosol] | several | - | - | -
3OXOADPt_pp: 3OXOADPt LPAREN pp RPAREN | H+ [periplasm] + 3-Oxoadipate [periplasm] ⇌ H+ [cytosol] + 3-Oxoadipate [cytosol] | several | - | - | -
4HBALDt2pp: 4-hydroxybenzoaldehyde transport in via proton symport  (periplasm) | H+ [periplasm] + 4-Hydroxybenzaldehyde [periplasm] → H+ [cytosol] + 4-Hydroxybenzaldehyde [cytosol] | several | - | - | -
4HOXPACt2pp: 4 hydroxyphenylacetate transport in via proton symport periplasm | H+ [periplasm] + 4-Hydroxyphenylacetate [periplasm] → H+ [cytosol] + 4-Hydroxyphenylacetate [cytosol] | several | - | WP_034439499.1 | -
ACACt2pp: Acetoacetate transport via proton symport  (periplasm) | Acetoacetate [periplasm] + H+ [periplasm] ⇌ Acetoacetate [cytosol] + H+ [cytosol] | several | - | WP_034440107.1 | -
ACt2ipp: Acetate transport out via proton symport (periplasm) | Acetate [cytosol] + H+ [cytosol] → Acetate [periplasm] + H+ [periplasm] | several | - | - | -
ADEt2rpp: Adenine transport via proton symport (reversible) (periplasm) | Adenine [periplasm] + H+ [periplasm] ⇌ Adenine [cytosol] + H+ [cytosol] | several | - | WP_040328840.1 or WP_081771080.1 | -
ARGAGMt7pp: Arginine/agmatine antiport (periplasm) | Agmatine [cytosol] + L-Arginine [periplasm] ⇌ L-Arginine [cytosol] + Agmatine [periplasm] | several | - | WP_034440231.1 | -
ARGORNt7pp: Arginine/ornithine antiporter (periplasm) | Ornithine [cytosol] + L-Arginine [periplasm] ⇌ L-Arginine [cytosol] + Ornithine [periplasm] | several | - | - | -
PTRCORNt7pp: Putrescine/ornithine antiporter (periplasm) | Ornithine [cytosol] + Putrescine [periplasm] ⇌ Putrescine [cytosol] + Ornithine [periplasm] | several | - | WP_040328300.1 | -
ASPt2pp: L-aspartate transport in via proton symport (periplasm) | L-Aspartate [periplasm] + H+ [periplasm] → L-Aspartate [cytosol] + H+ [cytosol] | several | - | WP_040328803.1 | -
BUTt2rpp: Butyrate transport via proton symport, reversible (periplasm) | Butyrate (n-C4:0) [periplasm] + H+ [periplasm] ⇌ Butyrate (n-C4:0) [cytosol] + H+ [cytosol] | several | - | WP_034440107.1 | -
BZALt2pp: Benzaldehyde transport in via proton symport (periplasm) | H+ [periplasm] + Benzaldehyde [periplasm] → H+ [cytosol] + Benzaldehyde [cytosol] | several | - | - | -
CO2tpp: CO2 transporter via diffusion (periplasm) | CO2 [periplasm] ⇌ CO2 [cytosol] | several | - | none (spontaneous) | -
CYTDt2pp: Cytidine transport in via proton symport (periplasm) | Cytidine [periplasm] + H+ [periplasm] ⇌ Cytidine [cytosol] + H+ [cytosol] | several | - | - | -
ETOHtrpp: Ethanol reversible transport via diffusion (periplasm) | Ethanol [periplasm] ⇌ Ethanol [cytosol] | several | - | none (spontaneous) | -
FALDtpp: Formaldehyde transport via diffusion (periplasm) | Formaldehyde [periplasm] ⇌ Formaldehyde [cytosol] | several | - | none (spontaneous) | -
FE2Gabcpp: Iron (II) transport via ABC system (GTP) (periplasm) | GTP [cytosol] + H2O [cytosol] + Fe2+ [periplasm] → Fe2+ [cytosol] + GDP [cytosol] + H+ [cytosol] + Phosphate [cytosol] | several | - | WP_034438094.1 | -
FE3Gabcpp: Iron (III) transport via ABC system (GTP) (periplasm) | GTP [cytosol] + H2O [cytosol] + Fe3+ [periplasm] → Fe3+ [cytosol] + GDP [cytosol] + H+ [cytosol] + Phosphate [cytosol] | several | - | WP_034438094.1 | -
GLCURt2rpp: D-glucuronate transport via proton symport, reversible (periplasm) | D-Glucuronate [periplasm] + H+ [periplasm] ⇌ D-Glucuronate [cytosol] + H+ [cytosol] | several | - | - | -
GLUt2rpp: L-glutamate transport via proton symport, reversible (periplasm) | L-Glutamate [periplasm] + H+ [periplasm] ⇌ L-Glutamate [cytosol] + H+ [cytosol] | several | - | WP_040328803.1 | -
GLUt4pp: Na+/glutamate symport (periplasm) | L-Glutamate [periplasm] + Sodium [periplasm] → L-Glutamate [cytosol] + Sodium [cytosol] | several | - | WP_034438329.1 | -
GLYCtpp: Glycerol transport via channel (periplasm) | Glycerol [cytosol] ⇌ Glycerol [periplasm] | several | - | none (spontaneous) | -
GUAt2pp: Guanine transport in via proton symport (periplasm) | Guanine [periplasm] + H+ [periplasm] → Guanine [cytosol] + H+ [cytosol] | several | - | WP_040328840.1 | -
H2Otpp: H2O transport via diffusion (periplasm) | H2O [periplasm] ⇌ H2O [cytosol] | several | - | none (spontaneous) | -
H2tpp: Hydrogen transport diffusion (periplasm) | H2 [periplasm] ⇌ H2 [cytosol] | several | - | none (spontaneous) | -
HEXt2rpp: Hexanoate transport via proton symport, reversible (periplasm) | H+ [periplasm] + Hexanoate (n-C6:0) [periplasm] ⇌ H+ [cytosol] + Hexanoate (n-C6:0) [cytosol] | several | - | WP_034440107.1 | -
HXANt2pp: Hypoxanthine transport in via proton symport (periplasm) | H+ [periplasm] + Hypoxanthine [periplasm] → H+ [cytosol] + Hypoxanthine [cytosol] | several | - | WP_040328840.1 | -
LYSt2pp: L-lysine transport in via proton symport (periplasm) | H+ [periplasm] + L-Lysine [periplasm] → H+ [cytosol] + L-Lysine [cytosol] | several | - | - | -
MEOHtrpp: Methanol reversible transport via diffusion (periplasm) | Methanol [periplasm] ⇌ Methanol [cytosol] | several | - | none (spontaneous) | -
N2trpp: Nitrogen exchange, diffusion (periplasm) | Nitrogen [periplasm] ⇌ Nitrogen [cytosol] | several | - | - | -
NO3t2pp: Nitrate transport in via proton symport (periplasm) | H+ [periplasm] + Nitrate [periplasm] → H+ [cytosol] + Nitrate [cytosol] | several | - | - | -
PA120abcpp: Phosphatidate transport via ABC system (n-C12:0, periplasm) | ATP [cytosol] + H2O [cytosol] + 1,2-didodecanoyl-sn-glycerol 3-phosphate [cytosol] → ADP [cytosol] + H+ [cytosol] + Phosphate [cytosol] + 1,2-didodecanoyl-sn-glycerol 3-phosphate [periplasm] | several | - | WP_034438501.1 or WP_040327435.1 | -
PA140abcpp: Phosphatidate transport via ABC system (n-C14:0, periplasm) | ATP [cytosol] + H2O [cytosol] + 1,2-ditetradecanoyl-sn-glycerol 3-phosphate [cytosol] → ADP [cytosol] + H+ [cytosol] + Phosphate [cytosol] + 1,2-ditetradecanoyl-sn-glycerol 3-phosphate [periplasm] | several | - | WP_034438501.1 or WP_040327435.1 | -
PA160abcpp: Phosphatidate transport via ABC system (n-C16:0, periplasm) | ATP [cytosol] + H2O [cytosol] + 1,2-dihexadecanoyl-sn-glycerol 3-phosphate [cytosol] → ADP [cytosol] + H+ [cytosol] + Phosphate [cytosol] + 1,2-dihexadecanoyl-sn-glycerol 3-phosphate [periplasm] | several | - | WP_034438501.1 or WP_040327435.1 | -
PA161abcpp: Phosphatidate transport via ABC system (n-C16:1, periplasm) | ATP [cytosol] + H2O [cytosol] + 1,2-dihexadec-9-enoyl-sn-glycerol 3-phosphate [cytosol] → ADP [cytosol] + H+ [cytosol] + Phosphate [cytosol] + 1,2-dihexadec-9-enoyl-sn-glycerol 3-phosphate [periplasm] | several | - | WP_034438501.1 or WP_040327435.1 | -
PA180abcpp: Phosphatidate transport via ABC system (n-C18:0, periplasm) | ATP [cytosol] + H2O [cytosol] + 1,2-dioctadecanoyl-sn-glycerol 3-phosphate [cytosol] → ADP [cytosol] + H+ [cytosol] + Phosphate [cytosol] + 1,2-dioctadecanoyl-sn-glycerol 3-phosphate [periplasm] | several | - | WP_034438501.1 or WP_040327435.1 | -
PA181abcpp: Phosphatidate transport via ABC system (n-C18:1, periplasm) | ATP [cytosol] + H2O [cytosol] + 1,2-dioctadec-11-enoyl-sn-glycerol 3-phosphate [cytosol] → ADP [cytosol] + H+ [cytosol] + Phosphate [cytosol] + 1,2-dioctadec-11-enoyl-sn-glycerol 3-phosphate [periplasm] | several | - | WP_034438501.1 or WP_040327435.1 | -
PE120abcpp: Phosphatidylethanolamine transport via ABC system (n-C12:0, periplasm) | ATP [cytosol] + H2O [cytosol] + Phosphatidylethanolamine (didodecanoyl, n-C12:0) [cytosol] → ADP [cytosol] + H+ [cytosol] + Phosphate [cytosol] + Phosphatidylethanolamine (didodecanoyl, n-C12:0) [periplasm] | several | - | WP_034438501.1 or WP_040327435.1 or WP_040329615.1 | -
PE140abcpp: Phosphatidylethanolamine transport via ABC system (n-C14:0, periplasm) | ATP [cytosol] + H2O [cytosol] + Phosphatidylethanolamine (ditetradecanoyl, n-C14:0) [cytosol] → ADP [cytosol] + H+ [cytosol] + Phosphate [cytosol] + Phosphatidylethanolamine (ditetradecanoyl, n-C14:0) [periplasm] | several | - | WP_034438501.1 or WP_040327435.1 | -
PE160abcpp: Phosphatidylethanolamine transport via ABC system (n-C16:0, periplasm) | ATP [cytosol] + H2O [cytosol] + Phosphatidylethanolamine (dihexadecanoyl, n-C16:0) [cytosol] → ADP [cytosol] + H+ [cytosol] + Phosphate [cytosol] + Phosphatidylethanolamine (dihexadecanoyl, n-C16:0) [periplasm] | several | - | WP_034438501.1 or WP_040327435.1 or WP_040329615.1 | -
PE161abcpp: Phosphatidylethanolamine transport via ABC system (n-C16:1, periplasm) | ATP [cytosol] + H2O [cytosol] + Phosphatidylethanolamine (dihexadec-9enoyl, n-C16:1) [cytosol] → ADP [cytosol] + H+ [cytosol] + Phosphate [cytosol] + Phosphatidylethanolamine (dihexadec-9enoyl, n-C16:1) [periplasm] | several | - | WP_034438501.1 or WP_040327435.1 or WP_040329615.1 | -
PE180abcpp: Phosphatidylethanolamine transport via ABC system (n-C18:0, periplasm) | ATP [cytosol] + H2O [cytosol] + Phosphatidylethanolamine (dioctadecanoyl, n-C18:0) [cytosol] → ADP [cytosol] + H+ [cytosol] + Phosphate [cytosol] + Phosphatidylethanolamine (dioctadecanoyl, n-C18:0) [periplasm] | several | - | WP_034438501.1 or WP_040327435.1 or WP_040329615.1 | -
PE181abcpp: Phosphatidylethanolamine transport via ABC system (n-C18:1, periplasm) | ATP [cytosol] + H2O [cytosol] + Phosphatidylethanolamine (dioctadec-11-enoyl, n-C18:1) [cytosol] → ADP [cytosol] + H+ [cytosol] + Phosphate [cytosol] + Phosphatidylethanolamine (dioctadec-11-enoyl, n-C18:1) [periplasm] | several | - | WP_034438501.1 or WP_040327435.1 or WP_040329615.1 | -
PG120abcpp: Phosphatidylglycerol transport via ABC system (n-C12:0, periplasm) | ATP [cytosol] + H2O [cytosol] + Phosphatidylglycerol (didodecanoyl, n-C12:0) [cytosol] → ADP [cytosol] + H+ [cytosol] + Phosphate [cytosol] + Phosphatidylglycerol (didodecanoyl, n-C12:0) [periplasm] | several | - | WP_034438501.1 or WP_040327435.1 | -
PG140abcpp: Phosphatidylglycerol transport via ABC system (n-C14:0, periplasm) | ATP [cytosol] + H2O [cytosol] + Phosphatidylglycerol (ditetradecanoyl, n-C14:0) [cytosol] → ADP [cytosol] + H+ [cytosol] + Phosphate [cytosol] + Phosphatidylglycerol (ditetradecanoyl, n-C14:0) [periplasm] | several | - | WP_034438501.1 or WP_040327435.1 | -
PG160abcpp: Phosphatidylglycerol transport via ABC system (n-C16:0, periplasm) | ATP [cytosol] + H2O [cytosol] + Phosphatidylglycerol (dihexadecanoyl, n-C16:0) [cytosol] → ADP [cytosol] + H+ [cytosol] + Phosphate [cytosol] + Phosphatidylglycerol (dihexadecanoyl, n-C16:0) [periplasm] | several | - | WP_034438501.1 or WP_040327435.1 | -
PG161abcpp: Phosphatidylglycerol transport via ABC system (n-C16:1, periplasm) | ATP [cytosol] + H2O [cytosol] + Phosphatidylglycerol (dihexadec-9-enoyl, n-C16:1) [cytosol] → ADP [cytosol] + H+ [cytosol] + Phosphate [cytosol] + Phosphatidylglycerol (dihexadec-9-enoyl, n-C16:1) [periplasm] | several | - | WP_034438501.1 or WP_040327435.1 | -
PG180abcpp: Phosphatidylglycerol transport via ABC system (n-C18:0, periplasm) | ATP [cytosol] + H2O [cytosol] + Phosphatidylglycerol (dioctadecanoyl, n-C18:0) [cytosol] → ADP [cytosol] + H+ [cytosol] + Phosphate [cytosol] + Phosphatidylglycerol (dioctadecanoyl, n-C18:0) [periplasm] | several | - | WP_034438501.1 or WP_040327435.1 | -
PG181abcpp: Phosphatidylglycerol transport via ABC system (n-C18:1, periplasm) | ATP [cytosol] + H2O [cytosol] + Phosphatidylglycerol (dioctadec-11-enoyl, n-C18:1) [cytosol] → ADP [cytosol] + H+ [cytosol] + Phosphate [cytosol] + Phosphatidylglycerol (dioctadec-11-enoyl, n-C18:1) [periplasm] | several | - | WP_034438501.1 or WP_040327435.1 | -
PGP120abcpp: Phosphatidylglycerophosphate transport via ABC system (n-C12:0, periplasm) | ATP [cytosol] + H2O [cytosol] + Phosphatidylglycerophosphate (didodecanoyl, n-C12:0) [cytosol] → ADP [cytosol] + H+ [cytosol] + Phosphate [cytosol] + Phosphatidylglycerophosphate (didodecanoyl, n-C12:0) [periplasm] | several | - | WP_034438501.1 or WP_040327435.1 or WP_040329615.1 | -
PGP140abcpp: Phosphatidylglycerophosphate transport via ABC system (n-C14:0, periplasm) | ATP [cytosol] + H2O [cytosol] + Phosphatidylglycerophosphate (ditetradecanoyl, n-C14:0) [cytosol] → ADP [cytosol] + H+ [cytosol] + Phosphate [cytosol] + Phosphatidylglycerophosphate (ditetradecanoyl, n-C14:0) [periplasm] | several | - | WP_034438501.1 or WP_040327435.1 | -
PGP160abcpp: Phosphatidylglycerophosphate transport via ABC system (n-C16:0, periplasm) | ATP [cytosol] + H2O [cytosol] + Phosphatidylglycerophosphate (dihexadecanoyl, n-C16:0) [cytosol] → ADP [cytosol] + H+ [cytosol] + Phosphate [cytosol] + Phosphatidylglycerophosphate (dihexadecanoyl, n-C16:0) [periplasm] | several | - | WP_034438501.1 or WP_040327435.1 or WP_040329615.1 | -
PGP161abcpp: Phosphatidylglycerophosphate transport via ABC system (n-C16:1, periplasm) | ATP [cytosol] + H2O [cytosol] + Phosphatidylglycerophosphate (dihexadec-9-enoyl, n-C16:1) [cytosol] → ADP [cytosol] + H+ [cytosol] + Phosphate [cytosol] + Phosphatidylglycerophosphate (dihexadec-9-enoyl, n-C16:1) [periplasm] | several | - | WP_034438501.1 or WP_040327435.1 or WP_040329615.1 | -
PGP180abcpp: Phosphatidylglycerophosphate transport via ABC system (n-C18:0, periplasm) | ATP [cytosol] + H2O [cytosol] + Phosphatidylglycerophosphate (dioctadecanoyl, n-C18:0) [cytosol] → ADP [cytosol] + H+ [cytosol] + Phosphate [cytosol] + Phosphatidylglycerophosphate (dioctadecanoyl, n-C18:0) [periplasm] | several | - | WP_034438501.1 or WP_040327435.1 or WP_040329615.1 | -
PGP181abcpp: Phosphatidylglycerophosphate transport via ABC system (n-C18:1, periplasm) | ATP [cytosol] + H2O [cytosol] + Phosphatidylglycerophosphate (dioctadec-11-enoyl, n-C18:1) [cytosol] → ADP [cytosol] + H+ [cytosol] + Phosphate [cytosol] + Phosphatidylglycerophosphate (dioctadec-11-enoyl, n-C18:1) [periplasm] | several | - | WP_034438501.1 or WP_040327435.1 or WP_040329615.1 | -
PHEMEabcpp: Protoheme transport via ABC system (periplasm) | ATP [cytosol] + H2O [cytosol] + Protoheme [cytosol] → ADP [cytosol] + H+ [cytosol] + Phosphate [cytosol] + Protoheme [periplasm] | several | 3.6.3.41 | WP_040330253.1 and WP_040330254.1 and WP_040330260.1 | -
PPAt2pp: H+/Propionate symporter (periplasm) | H+ [periplasm] + Propionate (n-C3:0) [periplasm] → H+ [cytosol] + Propionate (n-C3:0) [cytosol] | several | - | - | -
PTRCabcpp: Putrescine transport via ABC system (periplasm) | ATP [cytosol] + H2O [cytosol] + Putrescine [periplasm] → ADP [cytosol] + H+ [cytosol] + Phosphate [cytosol] + Putrescine [cytosol] | several | 3.6.3.31 | WP_034440000.1 | -
PTRCt2pp: Putrescine transport in via proton symport | H+ [periplasm] + Putrescine [periplasm] → H+ [cytosol] + Putrescine [cytosol] | several | - | WP_040328300.1 | -
SALCHS4abcpp: Salmochelin S4 transport via ABC system periplasm | ATP [cytosol] + H2O [cytosol] + Salmochelin-S4 [cytosol] → ADP [cytosol] + H+ [cytosol] + Phosphate [cytosol] + Salmochelin-S4 [periplasm] | several | - | WP_051540199.1 | -
SERt2rpp: L-serine reversible transport via proton symport (periplasm) | H+ [periplasm] + L-Serine [periplasm] ⇌ H+ [cytosol] + L-Serine [cytosol] | several | - | - | -
SERt4pp: L-serine via sodium symport (periplasm) | Sodium [periplasm] + L-Serine [periplasm] → Sodium [cytosol] + L-Serine [cytosol] | several | - | WP_040328017.1 | -
THRt4pp: L-threonine  via sodium symport (periplasm) | Sodium [periplasm] + L-Threonine [periplasm] → Sodium [cytosol] + L-Threonine [cytosol] | several | - | WP_040328017.1 | -
DARBt2rpp: D-arabinose transport via proton symport (periplasm) | H+ [periplasm] + D Arabinose [periplasm] → H+ [cytosol] + D Arabinose [cytosol] | several | - | - | -
DARBt3ipp: D-arabinose transport via proton antiport (periplasm) | H+ [periplasm] + D Arabinose [cytosol] → H+ [cytosol] + D Arabinose [periplasm] | several | - | WP_034438292.1 | -
GTHRDabc2pp: Glutathione export via ABC system (cytoplasm to periplasm) | ATP [cytosol] + Reduced glutathione [cytosol] + H2O [cytosol] → ADP [cytosol] + H+ [cytosol] + Phosphate [cytosol] + Reduced glutathione [periplasm] | several | - | WP_040329614.1 | -
GTHRDabcpp: Reduced glutathione via ABC system (periplasm) | ATP [cytosol] + H2O [cytosol] + Reduced glutathione [periplasm] → ADP [cytosol] + Reduced glutathione [cytosol] + H+ [cytosol] + Phosphate [cytosol] | several | - | - | -

Genes: WP_034439499.1, WP_034440107.1, WP_040328840.1, WP_081771080.1, WP_034440231.1, WP_040328803.1, WP_034438292.1, WP_034438094.1, WP_034438329.1, WP_040329614.1, WP_034438501.1, WP_040327435.1, WP_040329615.1, WP_040330253.1, WP_040330254.1, WP_040330260.1, WP_034440000.1, WP_040328300.1, WP_051540199.1, WP_040328017.1